D-Alanine Metabolism (SMP0380305)

Organism: Escherichia coli DH1
Category: Metabolite Pathway / Metabolic
Propagated by homology from SMP0000791

Summary
L-Alanine is an essential component of both proteins and Peptidoglycan. Peptidoglycan also contain about three molecules of D-alanine for every L-alanine, comprising of only about 10% of the total alanine synthesized flowing into peptidoglycan. (More info can be found at L-alanine metabolism pathway: PW000788 or SMP0000810) In this pathway, D-amino acid dehydrogenase degrades D-alanine to form pyruvate, pyruvate then serving as a source of carbon for central metabolism. D-alanine can be formed by either biosynthetic alanine racemase or catabolic alanine racemase. D-alanine is required for forming cell wall peptidoglycan (murein). D-alanine is metabolized by ATP driven D-alanine ligase A and B resulting in D-alanyl-D-alanine. This product is incorporated into peptidoglycan biosynthesis.

References
PMID 3528126, PMID 1630901, PMID 9278503, PMID 1993184, PMID 16738553, PMID 7906689, PMID 8905232, PMID 8335265, PMID 8265357, PMID 10428950